Triacylglycerol Metabolism TG(10:0/15:1(9Z)/18:1(9Z)) (SMP0006784, PW007642)

Organism: Saccharomyces cerevisiae
Category: Metabolite Pathway / Metabolic

Steps
1. long-chain fatty acyl-CoA + Glycerol 3-phosphate => Coenzyme A + LPA(10:0/0:0); catalyst: Glycerol-3-phosphate O-acyltransferase (GPT2, SCT1); EC 2.3.1.15,2.3.1.42
2. LPA(10:0/0:0) + long-chain fatty acyl-CoA => Coenzyme A + PA(10:0/15:1(9Z)); catalyst: oleoyl-CoA: lysophosphatidate acyltransferase (LOA1, ALE1, TGL4, SLC1, TGL5); EC 2.3.1.23,2.3.1.51
3. Water + PA(10:0/15:1(9Z)) => DG(10:0/15:1(9Z)/0:0) + Phosphate; catalyst: Phosphatidic acid phosphohydrolase 1 (PAH1); EC 3.1.3.4
4. Water + DG(10:0/15:1(9Z)/0:0) => Palmitic acid + Hydrogen Ion + MG(18:1(9Z)/0:0/0:0); catalyst: Lipase 3 (TGL3); EC 3.1.1.3
5. Water + MG(18:1(9Z)/0:0/0:0) => Glycerol + Palmitic acid + Hydrogen Ion; catalyst: Monoglyceride lipase (YJU3); EC 3.1.1.23
6. DG(10:0/15:1(9Z)/0:0) + MG(18:1(9Z)/0:0/0:0) => TG(10:0/15:1(9Z)/18:1(9Z))
7. Water + TG(10:0/15:1(9Z)/18:1(9Z)) => Hydrogen Ion + DG(10:0/15:1(9Z)/0:0) + Fatty Acid; catalyst: triacylglycerol lipase complex (TGL3, TGL4, TGL5, TGL1, TGL2); EC 3.1.1.13
8. DG(10:0/15:1(9Z)/0:0) + long-chain fatty acyl-CoA => Coenzyme A + TG(10:0/15:1(9Z)/18:1(9Z)); catalyst: Diacylglycerol O-acyltransferase 1 (DGA1); EC 2.3.1.20,2.3.1.22
9. Cytidine triphosphate + DG(10:0/15:1(9Z)/0:0) => CDP + PA(10:0/15:1(9Z)) + Hydrogen Ion; catalyst: CTP-dependent diacylglycerol kinase 1 (DGK1); EC 2.7.1.174
10. long-chain fatty acyl-CoA + Glycerol 3-phosphate => Coenzyme A + LPA(10:0/0:0); catalyst: glycerol-3-phosphate O-acyltransferase / dihydroxyacetone phosphate acyltransferase (GPT2); EC 2.3.1.15,2.3.1.42

Proteins
Lipase 3 (TGL3, P40308); Lipase 2 (TGL2, P54857); Lipase 5 (TGL5, Q12043); Lipase 4 (TGL4, P36165); Diacylglycerol O-acyltransferase 1 (DGA1, Q08650); Sterol esterase TGL1 (TGL1, P34163); Monoglyceride lipase (YJU3, P28321); Glycerol-3-phosphate O-acyltransferase 2 (GPT2, P36148); Glycerol-3-phosphate O-acyltransferase 1 (SCT1, P32784); acyl-CoA:lyso-phospholipid acyltransferase (ALE1, Q08548); Probable 1-acyl-sn-glycerol-3-phosphate acyltransferase (SLC1, P33333); Lysophosphatidic acid:oleoyl-CoA acyltransferase 1 (LOA1, Q06508); glycerol-3-phosphate O-acyltransferase / dihydroxyacetone phosphate acyltransferase (GPT2, P36148); CTP-dependent diacylglycerol kinase 1 (DGK1, Q12382); Phosphatidic acid phosphohydrolase 1 (PAH1, P32567)

Metabolites
CDP; Coenzyme A; Cytidine triphosphate; DG(10:0/15:1(9Z)/0:0); Fatty Acid; Glycerol; Glycerol 3-phosphate; Hydrogen Ion; LPA(10:0/0:0); MG(18:1(9Z)/0:0/0:0); PA(10:0/15:1(9Z)); Palmitic acid; Phosphate; TG(10:0/15:1(9Z)/18:1(9Z)); Water; long-chain fatty acyl-CoA

Description
A triglyceride (TG, triacylglycerol, TAG, or triacylglyceride) is an ester derived from glycerol and three fatty acids. The biosynthesis of triacylglycerol is localized to the endoplasmic reticulum membrane and starts with glycerol 3-phosphate reacting with acyl-CoA through a glycerol-3-phosphate O-acyltransferase resulting in the release of lysophosphatidic acid (LPA). This, in turn, reacts with an acyl-CoA through a lipase complex resulting in the release of CoA and phosphatidic acid. Phosphatidic acid reacts with water through a phosphatidic acid phosphohydrolase 1 resulting in the release of a phosphate and a diacylglycerol. This reaction can be reversed through a CTP-dependent diacylglycerol kinase. The diacylglycerol reacts in the endoplasmic reticulum with an acyl-CoA through a diacylglycerol O-acyltransferase resulting in the release of coenzyme A and a triacylglycerol. Triacylglycerol metabolism begins with a reaction with water through lipase resulting in the release of a fatty acid, hydrogen ion, and a diacylglycerol. Diacylglycerol then reacts with a lipase 3 resulting in the release of a fatty acid and a monoacylglycerol. Monoacylglycerol reacts with monoglyceride lipase resulting in the release of a fatty acid in glycerol.

References
PMID 10515935, PMID 16916618, PMID 16267052, PMID 11544256, PMID 8196765, PMID 24374639, PMID 7608137, PMID 1332308, PMID 9169874, PMID 8972579, PMID 8203164, PMID 8408076, PMID 9169867, PMID 9200815